One subsystem of Path2Models BMID000000141791, a genome-scale metabolic model of Burkholderia ambifaria (strain ATCC BAA-244 / AMMD): 38 reactions and 124 genes.
The model assigns no subsystems; reactions are grouped by the KEGG pathway of their KEGG reaction, so a group may be only a fragment of its pathway. Arrows are two-way because the pipeline did not curate directions.

1. isocitrate hydro-lyase (cis-aconitate-forming), EC 4.2.1.3
   H2O + cis-aconitate(3-) <=> isocitrate(3-)  (intracellular)
   Genes: Bamb_3305 or Bamb_4840 or Bamb_5692

2. isocitrate glyoxylate-lyase (succinate-forming), EC 4.1.3.1
   isocitrate(3-) <=> succinate(2-) + glyoxylate  (intracellular)
   Genes: Bamb_2080 or Bamb_3879

3. acetyl-CoA:glyoxylate C-acetyltransferase (thioester-hydrolysing, carboxymethyl-forming), EC 2.3.3.9, 4.1.3.2
   H2O + acetyl-CoA(4-) + glyoxylate <=> H(+) + CoA + (S)-malate  (intracellular)
   Genes: Bamb_2084 or Bamb_4942 or MetaCyc_GH48_5019_MONOMER or MetaCyc_GH48_2132_MONOMER

4. (S)-malate:NAD+ oxidoreductase, EC 1.1.1.299, 1.1.1.37, 1.1.1.38
   H(+) + NADH(2-) + oxaloacetate <=> NAD(+) + (S)-malate  (intracellular)
   Genes: Bamb_3309 or MetaCyc_GH48_3379_MONOMER

5. D-Glycerate:NAD+ 2-oxidoreductase, EC 1.1.1.26, 1.1.1.29, 1.1.1.79, 1.1.1.81
   H(+) + NADH(2-) + 3-hydroxypyruvate <=> D-glycerate + NAD(+)  (intracellular)
   Genes: Bamb_3006 or Bamb_4327 or Bamb_6349

6. ATP:(R)-glycerate 3-phosphotransferase, EC 2.7.1.31
   H(+) + 3-phospho-D-glycerate + ADP <=> D-glycerate + ATP  (intracellular)
   Genes: Bamb_1913 or MetaCyc_GH48_1960_MONOMER

7. D-Glycerate:NADP+ 2-oxidoreductase, EC 1.1.1.79, 1.1.1.81, 1.1.1.92
   H(+) + 3-hydroxypyruvate + NADPH <=> D-glycerate + NADP(+)  (intracellular)
   Genes: Bamb_3006 or Bamb_4327 or Bamb_6349

8. (R)-Glycerate:NAD+ oxidoreductase, EC 1.1.1.-, 1.1.1.60
   H(+) + NADH(2-) + 2-hydroxy-3-oxopropanoate <=> D-glycerate + NAD(+)  (intracellular)
   Genes: Bamb_1817 or Bamb_1940

9. (R)-Glycerate:NADP+ oxidoreductase, EC 1.1.1.60
   H(+) + 2-hydroxy-3-oxopropanoate + NADPH <=> D-glycerate + NADP(+)  (intracellular)
   Genes: Bamb_1817 or Bamb_1940 or MetaCyc_GH48_1862_MONOMER or MetaCyc_GH48_1988_MONOMER

10. glycolate:NADP+ oxidoreductase, EC 1.1.1.26, 1.1.1.79
   H(+) + NADPH + glyoxylate <=> glycolate + NADP(+)  (intracellular)
   Genes: Bamb_3006 or Bamb_4327 or Bamb_6349 or Bamb_0622 or Bamb_0623 or Bamb_0624 or Bamb_4938 or Bamb_4939 or Bamb_4940

11. Glycolate:oxygen 2-oxidoreductase, EC 1.1.3.-, 1.1.3.15
   hydrogen peroxide + glyoxylate <=> glycolate + dioxygen  (intracellular)
   Genes: Bamb_0622 or Bamb_0623 or Bamb_0624 or Bamb_4938 or Bamb_4939 or Bamb_4940 or Bamb_3006 or Bamb_4327 or Bamb_6349

12. 2-Phosphoglycolate phosphohydrolase, EC 3.1.3.18
   H2O + 2-phosphonatoglycolate(3-) <=> glycolate + phosphate  (intracellular)
   Genes: Bamb_0440 or Bamb_0913 or Bamb_0989 or Bamb_4242 or MetaCyc_GH48_454_MONOMER or MetaCyc_GH48_943_MONOMER

13. Glycolate:NAD+ oxidoreductase, EC 1.1.1.26, 1.1.1.29, 1.1.1.79
   H(+) + NADH(2-) + glyoxylate <=> glycolate + NAD(+)  (intracellular)
   Genes: Bamb_0622 or Bamb_0623 or Bamb_0624 or Bamb_3006 or Bamb_4327 or Bamb_4938 or Bamb_4939 or Bamb_4940 or Bamb_6349

14. glycolate:acceptor 2-oxidoreductase, EC 1.1.99.14
   AH2 + glyoxylate <=> glycolate + an oxidized electron acceptor  (intracellular)
   Genes: Bamb_0622 or Bamb_0623 or Bamb_0624 or Bamb_3006 or Bamb_4327 or Bamb_4938 or Bamb_4939 or Bamb_4940 or Bamb_6349 or MetaCyc_GH48_5015_MONOMER or MetaCyc_GH48_5017_MONOMER or MetaCyc_GH48_643_MONOMER

15. Formate:NAD+ oxidoreductase, EC 1.2.1.2
   formate + NAD(+) <=> NADH(2-) + CO(2)  (intracellular)
   Genes: Bamb_0894 or Bamb_0895 or Bamb_3376 or Bamb_3377 or Bamb_3378 or Bamb_3379 or MetaCyc_GH48_5747_MONOMER or MetaCyc_GH48_3448_MONOMER or MetaCyc_GH48_3449_MONOMER or MetaCyc_GH48_923_MONOMER or MetaCyc_GH48_924_MONOMER or MetaCyc_GH48_3446_MONOMER or MetaCyc_GH48_3447_MONOMER or MetaCyc_GH48_4077_MONOMER

16. Oxalate carboxy-lyase, EC 4.1.1.2
   H(+) + oxalate(2-) <=> CO(2) + formate  (intracellular)
   Genes: Bamb_4014 or MetaCyc_GH48_4085_MONOMER

17. glyoxylate carboxy-lyase (dimerizing; tartronate-semialdehyde-forming), EC 4.1.1.47
   H(+) + 2 glyoxylate <=> CO(2) + 2-hydroxy-3-oxopropanoate  (intracellular)
   Genes: Bamb_1815 or MetaCyc_GH48_1860_MONOMER

18. hydroxypyruvate aldose-ketose-isomerase, EC 5.3.1.22
   3-hydroxypyruvate <=> 2-hydroxy-3-oxopropanoate  (intracellular)
   Genes: Bamb_1816 or Bamb_4554 or MetaCyc_GH48_4626_MONOMER or MetaCyc_GH48_1861_MONOMER

19. ethylmalonyl-CoA:NADP+ oxidoreductase (decarboxylating), EC 1.3.1.85
   CO(2) + crotonoyl-CoA(4-) + NADPH <=> (2S)-ethylmalonyl-CoA + NADP(+)  (intracellular)
   Genes: Bamb_6221

20. (R)-3-Hydroxybutanoyl-CoA:NADP+ oxidoreductase, EC 1.1.1.36
   H(+) + acetoacetyl-CoA(4-) + NADPH <=> (R)-3-hydroxybutanoyl-CoA(4-) + NADP(+)  (intracellular)
   Genes: Bamb_1727 or Bamb_2823 or Bamb_3819

21. (3R)-3-Hydroxybutanoyl-CoA hydro-lyase, EC 1.1.1.36, 4.2.1.55
   H2O + crotonoyl-CoA(4-) <=> (R)-3-hydroxybutanoyl-CoA(4-)  (intracellular)
   Genes: MetaCyc_GH48_463_MONOMER

22. glycine synthase, EC 1.4.4.2, 1.8.1.4, 2.1.2.10
   glycine + (6S)-5,6,7,8-tetrahydrofolate + NAD(+) <=> NADH(2-) + CO(2) + NH4(+) + (6R)-5,10-methylenetetrahydrofolate  (intracellular)
   Genes: Bamb_0132 or Bamb_0133 or MetaCyc_GH48_133_MONOMER

23. Formate:ferricytochrome-b1 oxidoreductase, EC 1.2.2.1
   H(+) + CO(2) + ferrocytochrome b1 <=> formate + ferricytochrome b1  (intracellular)
   Genes: MetaCyc_GH48_3448_MONOMER or MetaCyc_GH48_3449_MONOMER or MetaCyc_GH48_923_MONOMER or MetaCyc_GH48_924_MONOMER

24. N-Formyl-L-glutamate amidohydrolase, EC 3.5.1.68
   formate + L-glutamate <=> N-formyl-L-glutamate(2-) + H2O  (intracellular)
   Genes: Bamb_2205 or MetaCyc_GH48_2263_MONOMER

25. N-Formyl-L-kynurenine amidohydrolase, EC 3.5.1.9
   H(+) + L-kynurenine zwitterion + formate <=> N-formyl-L-kynurenine zwitterion + H2O  (intracellular)
   Genes: Bamb_2625

26. 10-Formyltetrahydrofolate amidohydrolase, EC 3.5.1.10
   H2O + 10-formyltetrahydrofolate(2-) <=> H(+) + formate + (6S)-5,6,7,8-tetrahydrofolate  (intracellular)
   Genes: Bamb_2841 or Bamb_4486 or MetaCyc_GH48_4558_MONOMER or MetaCyc_GH48_2909_MONOMER

27. 5,10-Methylenetetrahydrofolate:glycine hydroxymethyltransferase, EC 2.1.2.1
   (6R)-5,10-methylenetetrahydrofolate + H2O + glycine <=> L-serine + (6S)-5,6,7,8-tetrahydrofolate  (intracellular)
   Genes: Bamb_0683 or Bamb_4497 or Bamb_5200 or Bamb_5759 or Bamb_0133 or MetaCyc_GH48_5837_MONOMER or MetaCyc_GH48_4569_MONOMER or MetaCyc_GH48_5277_MONOMER or MetaCyc_GH48_705_MONOMER

28. L-Serine:glyoxylate aminotransferase, EC 2.6.1.45
   L-serine + glyoxylate <=> glycine + 3-hydroxypyruvate  (intracellular)
   Genes: Bamb_0683 or Bamb_4497 or Bamb_5200 or Bamb_5759

29. meso-tartrate:NAD+ oxidoreductase, EC 1.1.1.93, 1.3.1.7
   H(+) + NADH(2-) + 2-hydroxy-3-oxosuccinate(2-) <=> (2R,3S)-tartrate + NAD(+)  (intracellular)
   Genes: Bamb_4976 or Bamb_5440 or MetaCyc_GH48_5053_MONOMER or MetaCyc_GH48_5518_MONOMER

30. R06180, EC 1.1.1.93
   H(+) + NADH(2-) + 2-hydroxy-3-oxosuccinate(2-) <=> NAD(+) + L-tartrate  (intracellular)
   Genes: Bamb_4976 or Bamb_5440 or MetaCyc_GH48_5053_MONOMER or MetaCyc_GH48_5518_MONOMER

31. L-Glutamate:ammonia ligase (ADP-forming), EC 6.3.1.2
   H(+) + L-glutamine zwitterion + ADP + phosphate <=> NH4(+) + ATP + L-glutamate  (intracellular)
   Genes: Bamb_2186 or Bamb_2201 or Bamb_3041 or Bamb_4278 or Bamb_4370 or MetaCyc_GH48_4349_MONOMER or MetaCyc_GH48_2243_MONOMER or MetaCyc_GH48_2259_MONOMER or MetaCyc_GH48_3110_MONOMER

32. L-glutamate:ferredoxin oxidoreductase (transaminating), EC 1.4.7.1
   2 H(+) + 2 reduced ferredoxin + 2-oxoglutarate + L-glutamine zwitterion <=> 2 oxidized ferredoxin + 2 L-glutamate  (intracellular)
   Genes: Bamb_0321 or MetaCyc_GH48_334_MONOMER

33. hydrogen-peroxide:hydrogen-peroxide oxidoreductase, EC 1.11.1.21, 1.11.1.6
   2 H2O + dioxygen <=> 2 hydrogen peroxide  (intracellular)
   Genes: Bamb_0007 or Bamb_5612 or MetaCyc_GH48_5690_MONOMER or MetaCyc_GH48_5920_MONOMER or MetaCyc_GH48_637_MONOMER

34. D-Ribulose 1,5-bisphosphate oxygenase, EC 4.1.1.-, 4.1.1.39
   2 H(+) + 3-phospho-D-glycerate + 2-phosphonatoglycolate(3-) <=> D-ribulose 1,5-bisphosphate(4-) + dioxygen  (intracellular)
   Genes: Bamb_0190 or Bamb_3245 or Bamb_5994 or Bamb_6309

35. 4-hydroxy-2-oxoglutarate glyoxylate-lyase (pyruvate-forming), EC 4.1.1.3, 4.1.2.14, 4.1.3.16
   pyruvate + glyoxylate <=> 4-hydroxy-2-oxoglutarate(2-)  (intracellular)
   Genes: Bamb_0556 or MetaCyc_GH48_576_MONOMER

36. citrate hydro-lyase (cis-aconitate-forming), EC 4.2.1.3, 4.2.1.4
   H2O + cis-aconitate(3-) <=> citrate  (intracellular)
   Genes: Bamb_3305 or Bamb_4840 or Bamb_5692 or MetaCyc_GH48_5770_MONOMER or MetaCyc_GH48_3375_MONOMER or MetaCyc_GH48_4917_MONOMER

37. acetyl-CoA:oxaloacetate C-acetyltransferase (thioester-hydrolysing), EC 2.3.3.1, 2.3.3.3, 4.1.3.7
   H2O + acetyl-CoA(4-) + oxaloacetate <=> H(+) + CoA + citrate  (intracellular)
   Genes: Bamb_2582 or Bamb_3316 or Bamb_6374 or Bamb_3308 or Bamb_6255 or MetaCyc_GH48_6457_MONOMER or MetaCyc_GH48_2649_MONOMER or MetaCyc_GH48_3386_MONOMER

38. Acetyl-CoA:acetyl-CoA C-acetyltransferase, EC 2.3.1.16, 2.3.1.9
   CoA + acetoacetyl-CoA(4-) <=> 2 acetyl-CoA(4-)  (intracellular)
   Genes: Bamb_0447 or Bamb_1728 or Bamb_1892 or Bamb_2824 or Bamb_4717 or Bamb_5771 or Bamb_5969

Genes: Bamb_3305, Bamb_4840, Bamb_5692, MetaCyc_GH48_5770_MONOMER, MetaCyc_GH48_3375_MONOMER, MetaCyc_GH48_4917_MONOMER, Bamb_2582, Bamb_3316, Bamb_6374, Bamb_3308, Bamb_6255, MetaCyc_GH48_6457_MONOMER, MetaCyc_GH48_2649_MONOMER, MetaCyc_GH48_3386_MONOMER, Bamb_3309, MetaCyc_GH48_3379_MONOMER, Bamb_0447, Bamb_1728, Bamb_1892, Bamb_2824, Bamb_4717, Bamb_5771, Bamb_5969, Bamb_2186, Bamb_2201, Bamb_3041, Bamb_4278, Bamb_4370, MetaCyc_GH48_4349_MONOMER, MetaCyc_GH48_2243_MONOMER, MetaCyc_GH48_2259_MONOMER, MetaCyc_GH48_3110_MONOMER, Bamb_1913, MetaCyc_GH48_1960_MONOMER, Bamb_0683, Bamb_4497, Bamb_5200, Bamb_5759, Bamb_0133, MetaCyc_GH48_5837_MONOMER, MetaCyc_GH48_4569_MONOMER, MetaCyc_GH48_5277_MONOMER, MetaCyc_GH48_705_MONOMER, Bamb_3006, Bamb_4327, Bamb_6349, Bamb_2205, MetaCyc_GH48_2263_MONOMER, Bamb_2625, Bamb_2084, Bamb_4942, MetaCyc_GH48_5019_MONOMER, MetaCyc_GH48_2132_MONOMER, Bamb_1816, Bamb_4554, MetaCyc_GH48_4626_MONOMER, MetaCyc_GH48_1861_MONOMER, Bamb_0556, MetaCyc_GH48_576_MONOMER, Bamb_2080, Bamb_3879, Bamb_2841, Bamb_4486, MetaCyc_GH48_4558_MONOMER, MetaCyc_GH48_2909_MONOMER, Bamb_0622, Bamb_0623, Bamb_0624, Bamb_4938, Bamb_4939, Bamb_4940, Bamb_4014, MetaCyc_GH48_4085_MONOMER, Bamb_0894, Bamb_0895, Bamb_3376, Bamb_3377, Bamb_3378, Bamb_3379, MetaCyc_GH48_5747_MONOMER, MetaCyc_GH48_3448_MONOMER, MetaCyc_GH48_3449_MONOMER, MetaCyc_GH48_923_MONOMER, MetaCyc_GH48_924_MONOMER, MetaCyc_GH48_3446_MONOMER, MetaCyc_GH48_3447_MONOMER, MetaCyc_GH48_4077_MONOMER, Bamb_1817, Bamb_1940, MetaCyc_GH48_1862_MONOMER, MetaCyc_GH48_1988_MONOMER, Bamb_1815, MetaCyc_GH48_1860_MONOMER, Bamb_4976, Bamb_5440, MetaCyc_GH48_5053_MONOMER, MetaCyc_GH48_5518_MONOMER, Bamb_0440, Bamb_0913, Bamb_0989, Bamb_4242, MetaCyc_GH48_454_MONOMER, MetaCyc_GH48_943_MONOMER, Bamb_1727, Bamb_2823, Bamb_3819, Bamb_6221, Bamb_0132, MetaCyc_GH48_133_MONOMER, Bamb_0007, Bamb_5612, MetaCyc_GH48_5690_MONOMER, MetaCyc_GH48_5920_MONOMER, MetaCyc_GH48_637_MONOMER, Bamb_0321, MetaCyc_GH48_334_MONOMER, Bamb_0190, Bamb_3245, Bamb_5994, Bamb_6309, MetaCyc_GH48_5015_MONOMER, MetaCyc_GH48_5017_MONOMER, MetaCyc_GH48_643_MONOMER, MetaCyc_GH48_463_MONOMER

Subsystem: Glyoxylate and dicarboxylate metabolism